L-tyrosine biosynthesis II in an organism or community that the file does not name
Subsystem of TRUNC_100 (petemeng/metagenomics-best-practices), a genome-scale metabolic model of an organism or community that the file does not name. It holds 3 reactions and 4 genes.

1. Chorismate pyruvatemutase, EC 5.4.99.5
   Chorismate -> Prephenate  (cytosol)
   Genes: TRUNC_100__k141_55353_5
   KEGG R01715; MetaNetX MNXR96708

2. L-arogenate:2-oxoglutarate aminotransferase, EC 2.6.1.1, 2.6.1.57, 2.6.1.27
   Oxaloacetate + Pretyrosine <-> L-Aspartate + Prephenate  (cytosol)
   Genes: TRUNC_100__k141_29874_33 or TRUNC_100__k141_49171_5 or TRUNC_100__k141_55353_4
   KEGG R01731; MetaNetX MNXR107146

3. L-arogenate:2-oxoglutarate aminotransferase, EC 2.6.1.79
   2-Oxoglutarate + Pretyrosine <-> L-Glutamate + Prephenate  (cytosol)
   Genes: TRUNC_100__k141_49171_5
   KEGG R07276; MetaNetX MNXR110959

Genes: TRUNC_100__k141_55353_5, TRUNC_100__k141_29874_33, TRUNC_100__k141_49171_5, TRUNC_100__k141_55353_4